EMBL GEMs Odoribacter splanchnicus DSM 20712 DSM 220712: Threonine and Lysine Metabolism
Organism: Odoribacter splanchnicus DSM 20712 DSM 220712
11 reactions and 11 genes.
The model file names no subsystems; reactions are grouped by the subsystem or pathway that their identifiers have in BiGG, VMH, KEGG or MetaCyc, so a group may be only a fragment of its pathway.

- L-Aspartate 4-semialdehyde + NADP+ + Phosphate <=> 4-Phospho-L-aspartate + H+ + NADPH in the cytosol. Aspartate-semialdehyde dehydrogenase (EC 1.2.1.11), encoded by CKW01_RS14595 [WP_013613034_1].
- L-Aspartate + ATP <=> 4-Phospho-L-aspartate + ADP in the cytosol. Aspartate kinase (EC 2.7.2.4), encoded by CKW01_RS12655 [WP_013612659_1] or CKW01_RS17980 [WP_013613659_1].
- L-Allo-threonine + NADP+ <=> L-2-Amino-3-oxobutanoate + H+ + NADPH in the cytosol. L-allo-threonine dehydrogenase (EC 1.1.1.381), encoded by CKW01_RS05675 [WP_013611415_1].
- L-Aspartate 4-semialdehyde + Pyruvate => 2,3-Dihydrodipicolinate + H+ + 2 H2O in the cytosol. Dihydrodipicolinate synthase, encoded by dapA [WP_013613629_1].
- 2,3-Dihydrodipicolinate + H+ + NADPH => NADP+ + 2,3,4,5-Tetrahydrodipicolinate in the cytosol. Dihydrodipicolinate reductase (NADPH) (EC 1.3.1.26), encoded by dapB [WP_013610743_1].
- H2O + Succinyl-CoA + 2,3,4,5-Tetrahydrodipicolinate => CoA + N-Succinyl-2-L-amino-6-oxoheptanedioate in the cytosol. Tetrahydrodipicolinate succinylase (EC 2.3.1.117), encoded by CKW01_RS07785 [WP_013611782_1].
- 2-Oxoglutarate + N-Succinyl-LL-2,6-diaminoheptanedioate <=> L-Glutamate + N-Succinyl-2-L-amino-6-oxoheptanedioate in the cytosol. Succinyldiaminopimelate transaminase (EC 2.6.1.17), encoded by CKW01_RS13850 [WP_013612892_1].
- H2O + N-Succinyl-LL-2,6-diaminoheptanedioate => LL-2,6-Diaminoheptanedioate + Succinate in the cytosol. Succinyl-diaminopimelate desuccinylase (EC 3.5.1.18), no gene assigned.
- LL-2,6-Diaminoheptanedioate <=> Meso-2,6-Diaminoheptanedioate in the cytosol. Diaminopimelate epimerase (EC 5.1.1.7), encoded by dapF [WP_013611833_1].
- Meso-2,6-Diaminoheptanedioate + H+ => CO2 + L-Lysine in the cytosol. Diaminopimelate decarboxylase (EC 4.1.1.20), encoded by lysA [WP_013613658_1].
- H2O + O-Phospho-L-homoserine => Phosphate + L-Threonine in the cytosol. Threonine synthase (EC 4.2.3.1), encoded by CKW01_RS01510 [WP_013610650_1].